D-Arginine and D-ornithine metabolism in Muricauda ruestringensis (strain DSM 13258 / LMG 19739 / B1)
Subsystem of Path2Models BMID000000140577, a genome-scale metabolic model of Muricauda ruestringensis (strain DSM 13258 / LMG 19739 / B1). It holds 3 reactions and 1 gene.
The model assigns no subsystems; reactions are grouped by the KEGG pathway of their KEGG reaction, so a group may be only a fragment of its pathway. Arrows are two-way because the pipeline did not curate directions.

1. D-Arginine:2-oxoglutarate aminotransferase (MNXR15203_i), EC 2.6.1.21
   D-argininium(1+) + a 2-oxocarboxylate ⇌ 5-guanidino-2-oxopentanoate + a D-amino acid  (intracellular)
   Genes: Murru_2284

2. D-Ornithine:2-oxoglutarate aminotransferase (MNXR15056_i), EC 2.6.1.21
   D-ornithinium(1+) + a 2-oxocarboxylate ⇌ 5-amino-2-oxopentanoic acid zwitterion + a D-amino acid  (intracellular)
   Genes: Murru_2284

3. D-Ornithine:oxygen oxidoreductase (deaminating) (MNXR1771_i), EC 1.4.3.3
   NH4(+) + 5-amino-2-oxopentanoic acid zwitterion + hydrogen peroxide ⇌ D-ornithinium(1+) + H2O + dioxygen  (intracellular)
   Genes: Murru_2284